# De Novo Triacylglycerol Biosynthesis TG(i-21:0/10:0/i-18:0) (SMP0040732, PW041636)

Organism: Homo sapiens
Category: Metabolite Pathway / Metabolic

## Description
A triglyceride (TG, triacylglycerol, TAG, or triacylglyceride) is an ester derived from glycerol and three fatty acids. Triglycerides are the main constituents of body fat in humans and other animals, as well as vegetable fat. They are also present in the blood to enable the bidirectional transference of adipose fat and blood glucose from the liver, and are a major component of human skin oils. (Wikipedia) De novo biosynthesis of triglycerides is also known as the phosphatidic acid pathway, and it is mainly associated with the liver and adipose tissue. All membrane-localized enzymes are coloured dark green in the image. First, dihydroxyacetone phosphate (or glycerone phosphate) from glycolysis is used by the cytosolic enzyme glycerol-3-phosphate dehydrogenase [NAD(+)] to synthesize sn-glycerol 3-phosphate. Second, the mitochondrial outer membrane enzyme glycerol-3-phosphate acyltransferase esterifies an acyl-group to the sn-1 position of sn-glycerol 3-phosphate to form 1-acyl-sn-glycerol 3-phosphate (lysophosphatidic acid or LPA). The next three steps are localized to the endoplasmic reticulum membrane. The enzyme 1-acyl-sn-glycerol-3-phosphate acyltransferase converts LPA into phosphatidic acid (1,2-diacyl-sn-glycerol 3-phosphate) by esterifying an acyl-group to the sn-2 position of the glycerol backbone. Next, magnesium-dependent phosphatidate phosphatase catalyzes the conversion of phosphatidic acid into diacylglycerol. Last, the enzyme diacylglycerol O-acyltransferase synthesizes triacylglycerol from diacylglycerol and a fatty acyl-CoA.

## Proteins
Glycerol-3-phosphate acyltransferase 1, mitochondrial (GPAM, Q9HCL2); Glycerol-3-phosphate dehydrogenase [NAD(+)], cytoplasmic (GPD1, P21695); 1-acyl-sn-glycerol-3-phosphate acyltransferase alpha (AGPAT1, Q99943); Diacylglycerol O-acyltransferase 1 (DGAT1, O75907); Phosphatidate phosphatase LPIN1 (LPIN1, Q14693)

## Metabolites
Coenzyme A; DG(i-21:0/10:0/0:0); Decanoyl-CoA; Dihydroxyacetone phosphate; Glycerol 3-phosphate; Hydrogen Ion; Isoheneicosanoyl-CoA; Isooctadecanoyl-CoA; LPA(i-21:0/0:0); NAD; NADH; PA(i-21:0/10:0); Phosphate; TG(i-21:0/10:0/i-18:0); Water

## Steps
1. NADH + Dihydroxyacetone phosphate + Hydrogen Ion => NAD + Glycerol 3-phosphate; catalysed by Glycerol-3-phosphate dehydrogenase [NAD(+)], cytoplasmic (GPD1)
2. Isoheneicosanoyl-CoA + Glycerol 3-phosphate => Coenzyme A + LPA(i-21:0/0:0); catalysed by Glycerol-3-phosphate acyltransferase 1, mitochondrial (GPAM)
3. LPA(i-21:0/0:0) + Decanoyl-CoA => Coenzyme A + PA(i-21:0/10:0); catalysed by 1-acyl-sn-glycerol-3-phosphate acyltransferase alpha (AGPAT1)
4. PA(i-21:0/10:0) + Water => DG(i-21:0/10:0/0:0) + Phosphate; catalysed by Phosphatidate phosphatase LPIN1 (LPIN1)
5. Isooctadecanoyl-CoA + DG(i-21:0/10:0/0:0) => Coenzyme A + TG(i-21:0/10:0/i-18:0); catalysed by Diacylglycerol O-acyltransferase 1 (DGAT1)

## Linked pathways
Glycolysis via Dihydroxyacetone phosphate

## References
PMID 18238778, PMID 21873652, PMID 16214399, PMID 8944226, PMID 24549054, PMID 7772607, PMID 14702039, PMID 17974005